iCN718 strain model 470.1375: Selenoamino acid metabolism
Organism: Acinetobacter baumannii strain 470.1375
7 reactions and 8 genes.

1. Selenocystathionine L-homocysteine-lyase (deaminating), cytosol (SELCYSTL), EC 4.4.1.8
   H2O + Selenocystathionine => H+ + Ammonium + Pyruvate + Selenohomocysteine  (cytosol)
   Genes: ABAYE0405

2. Se-Adenosylselenohomocysteine hydrolase (SEAHCYSHYD_1), EC 3.3.1.1
   H2O + Se-Adenosylselenohomocysteine <=> Adenosine + H+ + Selenohomocysteine  (cytosol)
   Genes: ABAYE1142

3. Se-Adenosylselenohomocysteine hydrolase (SEAHCYSHYD), EC 3.3.1.1
   H2O + Se-Adenosylselenohomocysteine => Adenosine + Selenohomocysteine  (cytosol)

4. Selenomethionine adenosyltransferase (SELMETAT), EC 2.5.1.6
   ATP C10H12N5O13P3 + H2O + Selenomethionine => Phosphate + Diphosphate + Se-Adenosylselenomethionine  (cytosol)
   Genes: ABAYE2118

5. Selenate adenylyltransferase (SELADT), EC 2.7.7.4
   ATP C10H12N5O13P3 + H+ + Selenate <=> Adenylylselenate + Diphosphate  (cytosol)
   Genes: ABAYE2790 and ABAYE2791

6. O3-Acetyl-L-serine acetate-lyase (adding hydrogen sulfide), cytosol (ACSERL), EC 2.5.1.47
   O-Acetyl-L-serine + Selenide => Acetate + 2 H+ + Selenocysteine  (cytosol)
   Genes: ABAYE3184 or ABAYE3696

7. Selenocysteine lyase (nadph) (SELCYSLY3)
   Nicotinamide adenine dinucleotide phosphate - reduced + Selenocysteine <=> L-Alanine + Nicotinamide adenine dinucleotide phosphate + Selenide  (cytosol)
   Genes: ABAYE2250

Genes: ABAYE0405, ABAYE2118, ABAYE3184, ABAYE3696, ABAYE2790, ABAYE2791, ABAYE1142, ABAYE2250